pyrimidine deoxyribonucleotide phosphorylation in an organism or community that the file does not name
Subsystem of LF82 (PaulineGHG/aucomana), a genome-scale metabolic model of an organism or community that the file does not name. It holds 4 reactions and 6 genes.

1. Thymidylate kinase
   ATP + dTMP => ADP + dTDP  (cytosol)
   Genes: (LF82_2273) or (LF82_3536) or (LF82_0685) or (LF82_2708)

2. Nucleoside diphosphate kinase
   dTDP + ATP => dTTP + ADP  (cytosol)
   Genes: LF82_1474

3. ATP:CMP phosphotransferase
   ATP + dCMP => ADP + dCDP  (cytosol)
   Genes: LF82_0323

4. Nucleoside diphosphate kinase
   dCDP + ATP => dCTP + ADP  (cytosol)
   Genes: LF82_1474